Path2Models BMID000000141756: Phenylalanine metabolism
Organism: Corynebacterium diphtheriae (strain HC04)
15 reactions and 13 genes.
The model assigns no subsystems; reactions are grouped by the KEGG pathway of their KEGG reaction, so a group may be only a fragment of its pathway. Arrows are two-way because the pipeline did not curate directions.

reaction | equation | compartment | EC | gene rule | PMID
L-Phenylalanine:2-oxoglutarate aminotransferase | 2-oxoglutarate + L-phenylalanine ⇌ keto-phenylpyruvate + L-glutamate | intracellular | 2.6.1.1, 2.6.1.24, 2.6.1.42, 2.6.1.5, 2.6.1.57, 2.6.1.58, 2.6.1.60, 2.6.1.7, 2.6.1.9 | CDHC04_0136 or CDHC04_1478 or CDHC04_1580 or MetaCyc_GHZI_186_MONOMER or MetaCyc_GHZI_1873_MONOMER | -
D-phenylalanine:acceptor oxidoreductase (deaminating) | H2O + D-phenylalanine zwitterion + an oxidized electron acceptor ⇌ NH4(+) + keto-phenylpyruvate + AH2 | intracellular | 1.4.99.1 | CDHC04_2005 | -
L-phenylalanine:NAD+ oxidoreductase (deaminating) | H2O + NAD(+) + L-phenylalanine ⇌ H(+) + NADH(2-) + NH4(+) + keto-phenylpyruvate | intracellular | 1.4.1.20, 1.4.1.9 | CDHC04_0136 or CDHC04_1478 or CDHC04_1580 | -
Phenylethylalcohol:NAD+ oxidoreductase | H(+) + NADH(2-) + phenylacetaldehyde ⇌ 2-phenylethanol + NAD(+) | intracellular | 1.1.1.1, 1.1.1.90 | MetaCyc_GHZI_2096_MONOMER | -
(S)-3-hydroxyacyl-CoA:NAD+ oxidoreductase | H(+) + NADH(2-) + 3-oxoadipyl-CoA(5-) ⇌ 3-hydroxyadipyl-CoA + NAD(+) | intracellular | 1.1.1.157, 1.1.1.35 | - | -
(3S)-3-hydroxyacyl-CoA hydro-lyase | H2O + 2,3-didehydroadipoyl-CoA ⇌ 3-hydroxyadipyl-CoA | intracellular | 4.2.1.17 | CDHC04_0717 | -
acetaldehyde:NAD+ oxidoreductase (CoA-acetylating) | H(+) + NADH(2-) + acetyl-CoA(4-) ⇌ CoA + acetaldehyde + NAD(+) | intracellular | 1.2.1.10 | MetaCyc_GHZI_2097_MONOMER or MetaCyc_GHZI_2299_MONOMER | -
L-Phenylalanine:oxygen oxidoreductase (deaminating) | H2O + dioxygen + L-phenylalanine ⇌ NH4(+) + keto-phenylpyruvate + hydrogen peroxide | intracellular | 1.4.3.2 | CDHC04_0136 or CDHC04_1478 or CDHC04_1580 | -
L-phenylalanine:pyruvate aminotransferase | pyruvate + L-phenylalanine ⇌ keto-phenylpyruvate + L-alanine zwitterion | intracellular | 2.6.1.58 | CDHC04_0136 or CDHC04_1478 or CDHC04_1580 | -
N-Benzoylglycine amidohydrolase | benzoate + glycine ⇌ N-benzoylglycine + H2O | intracellular | 3.5.1.32 | CDHC04_1464 | -
2-oxepin-2(3H)-ylideneacetyl-CoA hydrolyase | H2O + oxepin-CoA ⇌ 3-oxo-5,6-dehydrosuberyl-CoA semialdehyde | intracellular | 3.7.1.16 | - | -
3-oxo-5,6-dehydrosuberyl-CoA semialdehyde:NADP+ oxidoreductase | H2O + 3-oxo-5,6-dehydrosuberyl-CoA semialdehyde + NADP(+) ⇌ 2 H(+) + 3-oxo-5,6-dehydrosuberyl-CoA + NADPH | intracellular | 1.17.1.7 | - | -
2-(1,2-epoxy-1,2-dihydrophenyl)acetyl-CoA isomerase | oxepin-CoA ⇌ 2-(1,2-epoxy-1,2-dihydrophenyl)acetyl-CoA | intracellular | 5.3.3.18 | MetaCyc_GHZI_739_MONOMER | -
phenylacetyl-CoA:oxygen oxidoreductase (1,2-epoxidizing) | H2O + 2-(1,2-epoxy-1,2-dihydrophenyl)acetyl-CoA + NADP(+) ⇌ H(+) + dioxygen + phenylacetyl-CoA(4-) + NADPH | intracellular | 1.14.13.149 | MetaCyc_GHZI_625_MONOMER | -
Phenylacetate:CoA ligase | diphosphate(3-) + AMP + phenylacetyl-CoA(4-) ⇌ CoA + ATP + phenylacetate | intracellular | 6.2.1.-, 6.2.1.30 | - | -